A KEGG organism pathway
Organism: Bacillus atrophaeus (Prokaryotes > Bacteria > Bacilli > Bacillus) (part 1 of 3)
Derived from the reference map by orthology, which does not show that the pathway is active here.

Reaction sequence 1
1) Pyruvate <=> (S)-2-Acetolactate. (S)-2-Acetolactate + CO2 <=> 2 Pyruvate (R00226, EC 2.2.1.6). Catalysed by acetolactate synthase I/II/III large subunit: BATR1942_11925, BATR1942_15910; acetolactate synthase I/III small subunit: ilvH (BATR1942_11920).
2) (S)-2-Acetolactate <=> 3-Hydroxy-3-methyl-2-oxobutanoic acid (R05071, EC 1.1.1.86). Catalysed by ketol-acid reductoisomerase: BATR1942_11915.
3) 3-Hydroxy-3-methyl-2-oxobutanoic acid <=> (R)-2,3-Dihydroxy-3-methylbutanoate. (R)-2,3-Dihydroxy-3-methylbutanoate + NADP+ <=> 3-Hydroxy-3-methyl-2-oxobutanoic acid + NADPH + H+ (R04440, EC 1.1.1.86). Catalysed by ketol-acid reductoisomerase: BATR1942_11915.
- Alternative to steps 2-3: (S)-2-Acetolactate => (R)-2,3-Dihydroxy-3-methylbutanoate. (R)-2,3-Dihydroxy-3-methylbutanoate + NADP+ <=> (S)-2-Acetolactate + NADPH + H+ (R04439, EC 1.1.1.86). Catalysed by ketol-acid reductoisomerase: BATR1942_11915.
4) (R)-2,3-Dihydroxy-3-methylbutanoate <=> 3-Methyl-2-oxobutanoic acid. (R)-2,3-Dihydroxy-3-methylbutanoate <=> 3-Methyl-2-oxobutanoic acid + H2O (R04441, EC 4.2.1.9). Catalysed by dihydroxy-acid dehydratase: BATR1942_08785.
5) 3-Methyl-2-oxobutanoic acid <=> L-Valine. L-Valine + 2-Oxoglutarate <=> 3-Methyl-2-oxobutanoic acid + L-Glutamate (R01214, EC 2.6.1.42). Catalysed by branched-chain amino acid aminotransferase: BATR1942_17230, BATR1942_19840.
6) New starting compound: 2-Oxobutanoate <=> (S)-2-Aceto-2-hydroxybutanoate. Pyruvate + 2-Oxobutanoate <=> (S)-2-Aceto-2-hydroxybutanoate + CO2 (R08648, EC 2.2.1.6). Catalysed by acetolactate synthase I/II/III large subunit: BATR1942_11925, BATR1942_15910; acetolactate synthase I/III small subunit: ilvH.
7) (S)-2-Aceto-2-hydroxybutanoate <=> (R)-3-Hydroxy-3-methyl-2-oxopentanoate (R05069, EC 1.1.1.86). Catalysed by ketol-acid reductoisomerase: BATR1942_11915.
8) (R)-3-Hydroxy-3-methyl-2-oxopentanoate <=> (R)-2,3-Dihydroxy-3-methylpentanoate. (R)-2,3-Dihydroxy-3-methylpentanoate + NADP+ <=> (R)-3-Hydroxy-3-methyl-2-oxopentanoate + NADPH + H+ (R05068, EC 1.1.1.86). Catalysed by ketol-acid reductoisomerase: BATR1942_11915.
9) (R)-2,3-Dihydroxy-3-methylpentanoate <=> (S)-3-Methyl-2-oxopentanoic acid. (R)-2,3-Dihydroxy-3-methylpentanoate <=> (S)-3-Methyl-2-oxopentanoic acid + H2O (R05070, EC 4.2.1.9). Catalysed by dihydroxy-acid dehydratase: BATR1942_08785.
10) (S)-3-Methyl-2-oxopentanoic acid <=> L-Isoleucine. L-Isoleucine + 2-Oxoglutarate <=> (S)-3-Methyl-2-oxopentanoic acid + L-Glutamate (R02199, EC 2.6.1.42). Catalysed by branched-chain amino acid aminotransferase: BATR1942_17230, BATR1942_19840.

Reaction sequence 2
1) 5-Phospho-alpha-D-ribose 1-diphosphate <=> 1-(5-Phospho-D-ribosyl)-ATP. 1-(5-Phospho-D-ribosyl)-ATP + Diphosphate <=> ATP + 5-Phospho-alpha-D-ribose 1-diphosphate (R01071, EC 2.4.2.17). Catalysed by ATP phosphoribosyltransferase: hisG (BATR1942_15365); ATP phosphoribosyltransferase regulatory subunit: hisZ (BATR1942_15370).
2) 1-(5-Phospho-D-ribosyl)-ATP <=> Phosphoribosyl-AMP. 1-(5-Phospho-D-ribosyl)-ATP + H2O <=> Phosphoribosyl-AMP + Diphosphate (R04035, EC 3.6.1.31). Catalysed by phosphoribosyl-AMP cyclohydrolase / phosphoribosyl-ATP pyrophosphohydrolase: BATR1942_15335.
3) Phosphoribosyl-AMP <=> 5-(5-Phospho-D-ribosylaminoformimino)-1-(5-phosphoribosyl)-imidazole-4-carboxamide. Phosphoribosyl-AMP + H2O <=> 5-(5-Phospho-D-ribosylaminoformimino)-1-(5-phosphoribosyl)-imidazole-4-carboxamide (R04037, EC 3.5.4.19). Catalysed by phosphoribosyl-AMP cyclohydrolase / phosphoribosyl-ATP pyrophosphohydrolase: BATR1942_15335.
4) 5-(5-Phospho-D-ribosylaminoformimino)-1-(5-phosphoribosyl)-imidazole-4-carboxamide <=> N-(5'-Phospho-D-1'-ribulosylformimino)-5-amino-1-(5''-phospho-D-ribosyl)-4-imidazolecarboxamide (R04640, EC 5.3.1.16). Catalysed by phosphoribosylformimino-5-aminoimidazole carboxamide ribotide isomerase: BATR1942_15345.
5) N-(5'-Phospho-D-1'-ribulosylformimino)-5-amino-1-(5''-phospho-D-ribosyl)-4-imidazolecarboxamide <=> D-erythro-1-(Imidazol-4-yl)glycerol 3-phosphate. N-(5'-Phospho-D-1'-ribulosylformimino)-5-amino-1-(5''-phospho-D-ribosyl)-4-imidazolecarboxamide + L-Glutamine <=> D-erythro-1-(Imidazol-4-yl)glycerol 3-phosphate + 1-(5'-Phosphoribosyl)-5-amino-4-imidazolecarboxamide + L-Glutamate (R04558, EC 4.3.2.10). Catalysed by imidazole glycerol-phosphate synthase subunit HisF: BATR1942_15340; imidazole glycerol-phosphate synthase subunit HisH: hisH (BATR1942_15350).
6) D-erythro-1-(Imidazol-4-yl)glycerol 3-phosphate <=> 3-(Imidazol-4-yl)-2-oxopropyl phosphate. D-erythro-1-(Imidazol-4-yl)glycerol 3-phosphate <=> 3-(Imidazol-4-yl)-2-oxopropyl phosphate + H2O (R03457, EC 4.2.1.19). Catalysed by imidazoleglycerol-phosphate dehydratase: hisB (BATR1942_15355).
7) 3-(Imidazol-4-yl)-2-oxopropyl phosphate <=> L-Histidinol phosphate. L-Histidinol phosphate + 2-Oxoglutarate <=> 3-(Imidazol-4-yl)-2-oxopropyl phosphate + L-Glutamate (R03243, EC 2.6.1.9). Catalysed by histidinol-phosphate aminotransferase: BATR1942_09180.
8) L-Histidinol phosphate <=> L-Histidinol. L-Histidinol phosphate + H2O <=> L-Histidinol + Orthophosphate (R03013, EC 3.1.3.15). Catalysed by histidinol-phosphatase (PHP family): BATR1942_12545.
9) L-Histidinol <=> L-Histidinal. L-Histidinol + NAD+ <=> L-Histidinal + NADH + H+ (R03012, EC 1.1.1.23). Catalysed by histidinol dehydrogenase: hisD (BATR1942_15360).
10) L-Histidinal <=> L-Histidine. L-Histidinal + H2O + NAD+ <=> L-Histidine + NADH + H+ (R01163, EC 1.1.1.23). Catalysed by histidinol dehydrogenase: hisD.

Reaction sequence 3
1) GTP <=> 2,5-Diamino-6-(5-phospho-D-ribosylamino)pyrimidin-4(3H)-one. GTP + 4 H2O <=> Formate + 2,5-Diamino-6-(5-phospho-D-ribosylamino)pyrimidin-4(3H)-one + 2 Orthophosphate (R00425, EC 3.5.4.25). Catalysed by 3,4-dihydroxy 2-butanone 4-phosphate synthase / GTP cyclohydrolase II: BATR1942_09510.
2) 2,5-Diamino-6-(5-phospho-D-ribosylamino)pyrimidin-4(3H)-one <=> 5-Amino-6-(5'-phosphoribosylamino)uracil. 2,5-Diamino-6-(5-phospho-D-ribosylamino)pyrimidin-4(3H)-one + H2O <=> 5-Amino-6-(5'-phosphoribosylamino)uracil + Ammonia (R03459, EC 3.5.4.26). Catalysed by diaminohydroxyphosphoribosylaminopyrimidine deaminase / 5-amino-6-(5-phosphoribosylamino)uracil reductase: BATR1942_09520.
3) 5-Amino-6-(5'-phosphoribosylamino)uracil <=> 5-Amino-6-(5'-phospho-D-ribitylamino)uracil. 5-Amino-6-(5'-phospho-D-ribitylamino)uracil + NADP+ <=> 5-Amino-6-(5'-phosphoribosylamino)uracil + NADPH + H+ (R03458, EC 1.1.1.193). Catalysed by diaminohydroxyphosphoribosylaminopyrimidine deaminase / 5-amino-6-(5-phosphoribosylamino)uracil reductase: BATR1942_09520.
4) 5-Amino-6-(5'-phospho-D-ribitylamino)uracil <=> 5-Amino-6-(1-D-ribitylamino)uracil. 5-Amino-6-(5'-phospho-D-ribitylamino)uracil + H2O <=> 5-Amino-6-(1-D-ribitylamino)uracil + Orthophosphate (R07280, EC 3.1.3.104). Catalysed by 5-amino-6-(5-phospho-D-ribitylamino)uracil phosphatase: BATR1942_03195, BATR1942_15815, BATR1942_20735.
5) New starting compound: D-Ribulose 5-phosphate <=> L-3,4-Dihydroxybutan-2-one 4-phosphate. D-Ribulose 5-phosphate <=> L-3,4-Dihydroxybutan-2-one 4-phosphate + Formate (R07281, EC 4.1.99.12). Catalysed by 3,4-dihydroxy 2-butanone 4-phosphate synthase / GTP cyclohydrolase II: BATR1942_09510.
6) 5-Amino-6-(1-D-ribitylamino)uracil + L-3,4-Dihydroxybutan-2-one 4-phosphate <=> 6,7-Dimethyl-8-(D-ribityl)lumazine. 5-Amino-6-(1-D-ribitylamino)uracil + L-3,4-Dihydroxybutan-2-one 4-phosphate <=> 6,7-Dimethyl-8-(D-ribityl)lumazine + 2 H2O + Orthophosphate (R04457, EC 2.5.1.78). Catalysed by 6,7-dimethyl-8-ribityllumazine synthase: ribH (BATR1942_09505).
7) 6,7-Dimethyl-8-(D-ribityl)lumazine <=> Riboflavin. 2 6,7-Dimethyl-8-(D-ribityl)lumazine <=> Riboflavin + 5-Amino-6-(1-D-ribitylamino)uracil (R00066, EC 2.5.1.9). Catalysed by riboflavin synthase: BATR1942_09515.
8) Riboflavin <=> FMN. ATP + Riboflavin <=> ADP + FMN (R00549, EC 2.7.1.26). Catalysed by riboflavin kinase / FMN adenylyltransferase: BATR1942_06140.
9) FMN <=> FAD. ATP + FMN <=> Diphosphate + FAD (R00161, EC 2.7.7.2). Catalysed by riboflavin kinase / FMN adenylyltransferase: BATR1942_06140.

Reaction sequence 4
1) Chorismate <=> Isochorismate (R01717, EC 5.4.4.2). Catalysed by isochorismate synthase: BATR1942_13815; menaquinone-specific isochorismate synthase: BATR1942_13225.
2) Isochorismate <=> 2-Succinyl-5-enolpyruvyl-6-hydroxy-3-cyclohexene-1-carboxylate. Isochorismate + 2-Oxoglutarate <=> 2-Succinyl-5-enolpyruvyl-6-hydroxy-3-cyclohexene-1-carboxylate + CO2 (R08165, EC 2.2.1.9). Catalysed by 2-succinyl-5-enolpyruvyl-6-hydroxy-3-cyclohexene-1-carboxylate synthase: BATR1942_13220.
3) 2-Succinyl-5-enolpyruvyl-6-hydroxy-3-cyclohexene-1-carboxylate <=> (1R,6R)-6-Hydroxy-2-succinylcyclohexa-2,4-diene-1-carboxylate. 2-Succinyl-5-enolpyruvyl-6-hydroxy-3-cyclohexene-1-carboxylate <=> (1R,6R)-6-Hydroxy-2-succinylcyclohexa-2,4-diene-1-carboxylate + Pyruvate (R08166, EC 4.2.99.20). Catalysed by 2-succinyl-6-hydroxy-2,4-cyclohexadiene-1-carboxylate synthase: BATR1942_13215.
4) (1R,6R)-6-Hydroxy-2-succinylcyclohexa-2,4-diene-1-carboxylate <=> 2-Succinylbenzoate. 2-Succinylbenzoate + H2O <=> (1R,6R)-6-Hydroxy-2-succinylcyclohexa-2,4-diene-1-carboxylate (R04031, EC 4.2.1.113). Catalysed by o-succinylbenzoate synthase: BATR1942_13200.
5) 2-Succinylbenzoate <=> 2-Succinylbenzoyl-CoA. ATP + 2-Succinylbenzoate + CoA <=> AMP + Diphosphate + 2-Succinylbenzoyl-CoA (R04030, EC 6.2.1.26). Catalysed by o-succinylbenzoate---CoA ligase: BATR1942_13205.
6) 2-Succinylbenzoyl-CoA <=> 1,4-Dihydroxy-2-naphthoyl-CoA. 2-Succinylbenzoyl-CoA <=> 1,4-Dihydroxy-2-naphthoyl-CoA + H2O (R07263, EC 4.1.3.36). Catalysed by naphthoate synthase: BATR1942_13210.
7) 1,4-Dihydroxy-2-naphthoyl-CoA <=> 1,4-Dihydroxy-2-naphthoate. 1,4-Dihydroxy-2-naphthoyl-CoA + H2O <=> 1,4-Dihydroxy-2-naphthoate + CoA (R07262, EC 3.1.2.28). Catalysed by 1,4-dihydroxy-2-naphthoyl-CoA hydrolase: BATR1942_13685.
8) 1,4-Dihydroxy-2-naphthoate + all-trans-Polyprenyl diphosphate <=> Demethylmenaquinol. all-trans-Polyprenyl diphosphate + 1,4-Dihydroxy-2-naphthoate <=> Demethylmenaquinol + Diphosphate + CO2 (R10757, EC 2.5.1.74). Catalysed by 1,4-dihydroxy-2-naphthoate polyprenyltransferase: BATR1942_17190.
9) Demethylmenaquinol <=> Menaquinol. Demethylmenaquinol + S-Adenosyl-L-methionine <=> Menaquinol + S-Adenosyl-L-homocysteine (R09736, EC 2.1.1.163). Catalysed by demethylmenaquinone methyltransferase / 2-methoxy-6-polyprenyl-1,4-benzoquinol methylase: ubiE (BATR1942_09245).

Reaction sequence 5
1) D-Glyceraldehyde 3-phosphate + Pyruvate <=> 1-Deoxy-D-xylulose 5-phosphate. Pyruvate + D-Glyceraldehyde 3-phosphate <=> 1-Deoxy-D-xylulose 5-phosphate + CO2 (R05636, EC 2.2.1.7). Catalysed by 1-deoxy-D-xylulose-5-phosphate synthase: BATR1942_10445.
2) 1-Deoxy-D-xylulose 5-phosphate <=> 2-C-Methyl-D-erythritol 4-phosphate. 2-C-Methyl-D-erythritol 4-phosphate + NADP+ <=> 1-Deoxy-D-xylulose 5-phosphate + NADPH + H+ (R05688, EC 1.1.1.267). Catalysed by 1-deoxy-D-xylulose-5-phosphate reductoisomerase: BATR1942_06075.
3) 2-C-Methyl-D-erythritol 4-phosphate <=> 4-(Cytidine 5'-diphospho)-2-C-methyl-D-erythritol. 2-C-Methyl-D-erythritol 4-phosphate + CTP <=> 4-(Cytidine 5'-diphospho)-2-C-methyl-D-erythritol + Diphosphate (R05633, EC 2.7.7.60). Catalysed by 2-C-methyl-D-erythritol 4-phosphate cytidylyltransferase: ispD (BATR1942_19060).
4) 4-(Cytidine 5'-diphospho)-2-C-methyl-D-erythritol <=> 2-Phospho-4-(cytidine 5'-diphospho)-2-C-methyl-D-erythritol. 4-(Cytidine 5'-diphospho)-2-C-methyl-D-erythritol + ATP <=> 2-Phospho-4-(cytidine 5'-diphospho)-2-C-methyl-D-erythritol + ADP (R05634, EC 2.7.1.148). Catalysed by 4-diphosphocytidyl-2-C-methyl-D-erythritol kinase: ipk (BATR1942_18840).
5) 2-Phospho-4-(cytidine 5'-diphospho)-2-C-methyl-D-erythritol <=> 2-C-Methyl-D-erythritol 2,4-cyclodiphosphate. 2-Phospho-4-(cytidine 5'-diphospho)-2-C-methyl-D-erythritol <=> 2-C-Methyl-D-erythritol 2,4-cyclodiphosphate + CMP (R05637, EC 4.6.1.12). Catalysed by 2-C-methyl-D-erythritol 2,4-cyclodiphosphate synthase: ispF (BATR1942_19065).
6) 2-C-Methyl-D-erythritol 2,4-cyclodiphosphate <=> 1-Hydroxy-2-methyl-2-butenyl 4-diphosphate. 2-C-Methyl-D-erythritol 2,4-cyclodiphosphate + 2 Reduced ferredoxin <=> 1-Hydroxy-2-methyl-2-butenyl 4-diphosphate + H2O + 2 Oxidized ferredoxin (R08689, EC 1.17.7.1). Catalysed by (E)-4-hydroxy-3-methylbut-2-enyl-diphosphate synthase: ispG (BATR1942_10845). Alternatively: 1-Hydroxy-2-methyl-2-butenyl 4-diphosphate + H2O + Oxidized flavodoxin <=> 2-C-Methyl-D-erythritol 2,4-cyclodiphosphate + Reduced flavodoxin (R10859, EC 1.17.7.3). Catalysed by (E)-4-hydroxy-3-methylbut-2-enyl-diphosphate synthase: ispG.
7) 1-Hydroxy-2-methyl-2-butenyl 4-diphosphate <=> Isopentenyl diphosphate. 1-Hydroxy-2-methyl-2-butenyl 4-diphosphate + 2 Reduced ferredoxin + 2 H+ <=> Isopentenyl diphosphate + 2 Oxidized ferredoxin + H2O (R05884, EC 1.17.7.4). Catalysed by 4-hydroxy-3-methylbut-2-en-1-yl diphosphate reductase: ispH (BATR1942_10890).
8) Isopentenyl diphosphate <=> Dimethylallyl diphosphate (R01123, EC 5.3.3.2). Catalysed by isopentenyl-diphosphate Delta-isomerase: BATR1942_09315.

Reaction sequence 6
1) L-Glutamyl-tRNA(Glu) <=> (S)-4-Amino-5-oxopentanoate. L-Glutamyl-tRNA(Glu) + NADPH + H+ <=> (S)-4-Amino-5-oxopentanoate + tRNA(Glu) + NADP+ (R04109, EC 1.2.1.70). Catalysed by glutamyl-tRNA reductase: hemA (BATR1942_11855).
2) (S)-4-Amino-5-oxopentanoate <=> 5-Aminolevulinate. 5-Aminolevulinate <=> (S)-4-Amino-5-oxopentanoate (R02272, EC 5.4.3.8). Catalysed by glutamate-1-semialdehyde 2,1-aminomutase: BATR1942_01930, BATR1942_11830.
3) 5-Aminolevulinate <=> Porphobilinogen. 2 5-Aminolevulinate <=> Porphobilinogen + 2 H2O (R00036, EC 4.2.1.24). Catalysed by porphobilinogen synthase: BATR1942_11835.
4) Porphobilinogen <=> Hydroxymethylbilane. 4 Porphobilinogen + H2O <=> Hydroxymethylbilane + 4 Ammonia (R00084, EC 2.5.1.61). Catalysed by hydroxymethylbilane synthase: hemC (BATR1942_11845).
5) Hydroxymethylbilane <=> Uroporphyrinogen III. Hydroxymethylbilane <=> Uroporphyrinogen III + H2O (R03165, EC 4.2.1.75). Catalysed by uroporphyrinogen-III synthase: hemD (BATR1942_03780), BATR1942_11840; uroporphyrinogen III methyltransferase / synthase: BATR1942_20300.
6) Uroporphyrinogen III <=> Precorrin 2. 2 S-Adenosyl-L-methionine + Uroporphyrinogen III <=> 2 S-Adenosyl-L-homocysteine + Precorrin 2 (R03194, EC 2.1.1.107). Catalysed by uroporphyrin-III C-methyltransferase: BATR1942_05600; uroporphyrinogen III methyltransferase / synthase: BATR1942_20300.
7) Precorrin 2 <=> Sirohydrochlorin. Precorrin 2 + NAD+ <=> Sirohydrochlorin + NADH + H+ (R03947, EC 1.3.1.76). Catalysed by precorrin-2 dehydrogenase: BATR1942_05610.
8) Sirohydrochlorin <=> Siroheme. Siroheme + 2 H+ <=> Fe2+ + Sirohydrochlorin (R02864, EC 4.99.1.4). Catalysed by sirohydrochlorin ferrochelatase: BATR1942_05605.

Reaction sequence 7
1) Phosphoenolpyruvate + D-Erythrose 4-phosphate <=> 2-Dehydro-3-deoxy-D-arabino-heptonate 7-phosphate. Phosphoenolpyruvate + D-Erythrose 4-phosphate + H2O <=> 2-Dehydro-3-deoxy-D-arabino-heptonate 7-phosphate + Orthophosphate (R01826, EC 2.5.1.54). Catalysed by 3-deoxy-7-phosphoheptulonate synthase / chorismate mutase: BATR1942_12685.
2) 2-Dehydro-3-deoxy-D-arabino-heptonate 7-phosphate <=> 3-Dehydroquinate. 2-Dehydro-3-deoxy-D-arabino-heptonate 7-phosphate <=> 3-Dehydroquinate + Orthophosphate (R03083, EC 4.2.3.4). Catalysed by 3-dehydroquinate synthase: aroB (BATR1942_09220).
3) 3-Dehydroquinate <=> 3-Dehydroshikimate. 3-Dehydroquinate <=> 3-Dehydroshikimate + H2O (R03084, EC 4.2.1.10). Catalysed by 3-dehydroquinate dehydratase I: aroD (BATR1942_01525), aroD (BATR1942_09420); 3-dehydroquinate dehydratase II: BATR1942_10550.
4) 3-Dehydroshikimate <=> Shikimate. Shikimate + NADP+ <=> 3-Dehydroshikimate + NADPH + H+ (R02413, EC 1.1.1.25). Catalysed by shikimate dehydrogenase: aroE (BATR1942_11150).
5) Shikimate <=> Shikimate 3-phosphate. ATP + Shikimate <=> ADP + Shikimate 3-phosphate (R02412, EC 2.7.1.71). Catalysed by shikimate kinase: aroK (BATR1942_20220).
6) Shikimate 3-phosphate <=> 5-O-(1-Carboxyvinyl)-3-phosphoshikimate. Phosphoenolpyruvate + Shikimate 3-phosphate <=> Orthophosphate + 5-O-(1-Carboxyvinyl)-3-phosphoshikimate (R03460, EC 2.5.1.19). Catalysed by 3-phosphoshikimate 1-carboxyvinyltransferase: BATR1942_09170.
7) 5-O-(1-Carboxyvinyl)-3-phosphoshikimate <=> Chorismate. 5-O-(1-Carboxyvinyl)-3-phosphoshikimate <=> Chorismate + Orthophosphate (R01714, EC 4.2.3.5). Catalysed by chorismate synthase: BATR1942_09225.

Reaction sequence 8
1) L-Aspartate <=> 4-Phospho-L-aspartate. ATP + L-Aspartate <=> ADP + 4-Phospho-L-aspartate (R00480, EC 2.7.2.4). Catalysed by aspartate kinase: BATR1942_06185, BATR1942_12000, BATR1942_20595.
2) 4-Phospho-L-aspartate <=> L-Aspartate 4-semialdehyde. L-Aspartate 4-semialdehyde + Orthophosphate + NADP+ <=> 4-Phospho-L-aspartate + NADPH + H+ (R02291, EC 1.2.1.11). Catalysed by aspartate-semialdehyde dehydrogenase: BATR1942_06180.
3) L-Aspartate 4-semialdehyde <=> L-Homoserine. L-Homoserine + NAD+ <=> L-Aspartate 4-semialdehyde + NADH + H+ (R01773, EC 1.1.1.3). Catalysed by homoserine dehydrogenase: BATR1942_13955. Alternatively: L-Homoserine + NADP+ <=> L-Aspartate 4-semialdehyde + NADPH + H+ (R01775, EC 1.1.1.3). Catalysed by homoserine dehydrogenase: BATR1942_13955.
4) L-Homoserine <=> O-Phospho-L-homoserine. ATP + L-Homoserine <=> ADP + O-Phospho-L-homoserine (R01771, EC 2.7.1.39). Catalysed by homoserine kinase: BATR1942_13945.
5) O-Phospho-L-homoserine <=> L-Threonine. O-Phospho-L-homoserine + H2O <=> L-Threonine + Orthophosphate (R01466, EC 4.2.3.1). Catalysed by threonine synthase: BATR1942_07400, BATR1942_13950.

Reaction sequence 9
1) L-Valine <=> 3-Methyl-2-oxobutanoic acid. Reaction R01214 (BATR1942_17230, BATR1942_19840), as in step 5 of reaction sequence 1.
2) 3-Methyl-2-oxobutanoic acid <=> 2-Dehydropantoate. 5,10-Methylenetetrahydrofolate + 3-Methyl-2-oxobutanoic acid + H2O <=> Tetrahydrofolate + 2-Dehydropantoate (R01226, EC 2.1.2.11). Catalysed by 3-methyl-2-oxobutanoate hydroxymethyltransferase: panB (BATR1942_09080).
3) 2-Dehydropantoate <=> (R)-Pantoate. (R)-Pantoate + NADP+ <=> 2-Dehydropantoate + NADPH + H+ (R02472, EC 1.1.1.169). Catalysed by 2-dehydropantoate 2-reductase: BATR1942_04985, BATR1942_05345, BATR1942_11250.
4) New starting compound: L-Aspartate <=> beta-Alanine. L-Aspartate <=> beta-Alanine + CO2 (R00489, EC 4.1.1.11). Catalysed by aspartate 1-decarboxylase: BATR1942_09070.
5) (R)-Pantoate + beta-Alanine <=> Pantothenate. ATP + (R)-Pantoate + beta-Alanine <=> AMP + Diphosphate + Pantothenate (R02473, EC 6.3.2.1). Catalysed by pantoate--beta-alanine ligase: panC (BATR1942_09075).

Reaction sequence 10
1) 3-Methyl-2-oxobutanoic acid + Acetyl-CoA <=> alpha-Isopropylmalate. alpha-Isopropylmalate + CoA <=> Acetyl-CoA + 3-Methyl-2-oxobutanoic acid + H2O (R01213, EC 2.3.3.13). Catalysed by 2-isopropylmalate synthase: BATR1942_11910.
2) alpha-Isopropylmalate <=> (2R,3S)-3-Isopropylmalate. alpha-Isopropylmalate <=> 2-Isopropylmaleate + H2O (R03968, EC 4.2.1.33). Catalysed by 3-isopropylmalate/(R)-2-methylmalate dehydratase large subunit: BATR1942_11900; 3-isopropylmalate/(R)-2-methylmalate dehydratase small subunit: leuD (BATR1942_11895). Then: (2R,3S)-3-Isopropylmalate <=> 2-Isopropylmaleate + H2O (R04001, EC 4.2.1.33). Catalysed by 3-isopropylmalate/(R)-2-methylmalate dehydratase large subunit: BATR1942_11900; 3-isopropylmalate/(R)-2-methylmalate dehydratase small subunit: leuD.
3) (2R,3S)-3-Isopropylmalate => 4-Methyl-2-oxopentanoate. (2R,3S)-3-Isopropylmalate + NAD+ <=> (2S)-2-Isopropyl-3-oxosuccinate + NADH + H+ (R04426, EC 1.1.1.85). Catalysed by 3-isopropylmalate dehydrogenase: BATR1942_11905. Then: 4-Methyl-2-oxopentanoate + CO2 <=> (2S)-2-Isopropyl-3-oxosuccinate (R01652). Non-enzymatic.

Reaction sequence 11
1) D-Glucose 1-phosphate <=> dTDP-glucose. dTTP + D-Glucose 1-phosphate <=> Diphosphate + dTDP-glucose (R02328, EC 2.7.7.24). Catalysed by glucose-1-phosphate thymidylyltransferase: BATR1942_16835.
2) dTDP-glucose <=> dTDP-4-oxo-6-deoxy-D-glucose. dTDP-glucose <=> dTDP-4-oxo-6-deoxy-D-glucose + H2O (R06513, EC 4.2.1.46). Catalysed by dTDP-glucose 4,6-dehydratase: BATR1942_16830.
3) dTDP-4-oxo-6-deoxy-D-glucose <=> dTDP-4-dehydro-beta-L-rhamnose (R06514, EC 5.1.3.13). Catalysed by dTDP-4-dehydrorhamnose 3,5-epimerase: BATR1942_16820.
4) dTDP-4-dehydro-beta-L-rhamnose <=> dTDP-L-rhamnose. dTDP-L-rhamnose + NADP+ <=> dTDP-4-dehydro-beta-L-rhamnose + NADPH + H+ (R02777, EC 1.1.1.133). Catalysed by dTDP-4-dehydrorhamnose reductase: BATR1942_16825.

Reaction sequence 12
1) Dimethylallyl diphosphate + Isopentenyl diphosphate <=> Geranyl diphosphate. Dimethylallyl diphosphate + Isopentenyl diphosphate <=> Diphosphate + Geranyl diphosphate (R01658, EC 2.5.1.1). Catalysed by geranylgeranyl diphosphate synthase, type II: BATR1942_10450.
2) Geranyl diphosphate + Isopentenyl diphosphate <=> trans,trans-Farnesyl diphosphate. Geranyl diphosphate + Isopentenyl diphosphate <=> Diphosphate + trans,trans-Farnesyl diphosphate (R02003, EC 2.5.1.10). Catalysed by geranylgeranyl diphosphate synthase, type II: BATR1942_10450.
3) trans,trans-Farnesyl diphosphate + Isopentenyl diphosphate <=> Geranylgeranyl diphosphate. trans,trans-Farnesyl diphosphate + Isopentenyl diphosphate <=> Diphosphate + Geranylgeranyl diphosphate (R02061, EC 2.5.1.29). Catalysed by geranylgeranyl diphosphate synthase, type II: BATR1942_10450.

Reaction sequence 13
1) L-Serine <=> O-Acetyl-L-serine. L-Serine + Acetyl-CoA <=> O-Acetyl-L-serine + CoA (R00586, EC 2.3.1.30). Catalysed by serine O-acetyltransferase: BATR1942_19075.
2) O-Acetyl-L-serine + Hydrogen sulfide <=> L-Cysteine. O-Acetyl-L-serine + Hydrogen sulfide <=> L-Cysteine + Acetate (R00897, EC 2.5.1.47). Catalysed by cysteine synthase: BATR1942_12790, BATR1942_18975.

Reaction sequence 14 (genes listed for only part of it)
1) L-Glutamate <=> L-Glutamyl-tRNA(Glu). Reaction R05578. No gene is listed for this step.
2) L-Glutamyl-tRNA(Glu) <=> (S)-4-Amino-5-oxopentanoate. Reaction R04109 (hemA), as in step 1 of reaction sequence 6.
3) (S)-4-Amino-5-oxopentanoate <=> 5-Aminolevulinate. Reaction R02272 (BATR1942_01930, BATR1942_11830), as in step 2 of reaction sequence 6.
4) 5-Aminolevulinate <=> Porphobilinogen. Reaction R00036 (BATR1942_11835), as in step 3 of reaction sequence 6.
5) Porphobilinogen <=> Hydroxymethylbilane. Reaction R00084 (hemC), as in step 4 of reaction sequence 6.
6) Hydroxymethylbilane <=> Uroporphyrinogen III. Reaction R03165 (hemD, BATR1942_11840, BATR1942_20300), as in step 5 of reaction sequence 6.
7) Uroporphyrinogen III <=> Coproporphyrinogen III. Uroporphyrinogen III <=> Coproporphyrinogen III + 4 CO2 (R03197, EC 4.1.1.37). Catalysed by uroporphyrinogen decarboxylase: hemE (BATR1942_02685).
8) Coproporphyrinogen III <=> Protoporphyrinogen IX. Coproporphyrinogen III + 2 S-Adenosyl-L-methionine <=> Protoporphyrinogen IX + 2 CO2 + 2 L-Methionine + 2 5'-Deoxyadenosine (R06895, EC 1.3.98.3). Catalysed by oxygen-independent coproporphyrinogen III oxidase: BATR1942_02535, BATR1942_11060.
9) Protoporphyrinogen IX <=> Protoporphyrin. Protoporphyrinogen IX + 3 Oxygen <=> Protoporphyrin + 3 Hydrogen peroxide (R03222, EC 1.3.3.4). Catalysed by protoporphyrinogen/coproporphyrinogen III oxidase: BATR1942_02695.
10) Protoporphyrin <=> Heme. Protoporphyrin + Fe2+ <=> Heme + 2 H+ (R00310, EC 4.98.1.1). Catalysed by protoporphyrin/coproporphyrin ferrochelatase: BATR1942_02690.

Reaction sequence 15 (genes listed for only part of it)
1) L-Aspartate <=> 4-Phospho-L-aspartate. Reaction R00480 (BATR1942_06185, BATR1942_12000, BATR1942_20595), as in step 1 of reaction sequence 8.
2) 4-Phospho-L-aspartate <=> L-Aspartate 4-semialdehyde. Reaction R02291 (BATR1942_06180), as in step 2 of reaction sequence 8.
3) L-Aspartate 4-semialdehyde <=> (2S,4S)-4-Hydroxy-2,3,4,5-tetrahydrodipicolinate. L-Aspartate 4-semialdehyde + Pyruvate <=> (2S,4S)-4-Hydroxy-2,3,4,5-tetrahydrodipicolinate + H2O (R10147, EC 4.3.3.7). Catalysed by 4-hydroxy-tetrahydrodipicolinate synthase: BATR1942_06190, BATR1942_18455.
4) (2S,4S)-4-Hydroxy-2,3,4,5-tetrahydrodipicolinate <=> 2,3,4,5-Tetrahydrodipicolinate. 2,3,4,5-Tetrahydrodipicolinate + NAD+ + H2O <=> (2S,4S)-4-Hydroxy-2,3,4,5-tetrahydrodipicolinate + NADH + H+ (R04198, EC 1.17.1.8). Catalysed by 4-hydroxy-tetrahydrodipicolinate reductase: BATR1942_09110. Alternatively: 2,3,4,5-Tetrahydrodipicolinate + NADP+ + H2O <=> (2S,4S)-4-Hydroxy-2,3,4,5-tetrahydrodipicolinate + NADPH + H+ (R04199, EC 1.17.1.8). Catalysed by 4-hydroxy-tetrahydrodipicolinate reductase: BATR1942_09110.
5) 2,3,4,5-Tetrahydrodipicolinate <=> LL-2,6-Diaminoheptanedioate. Reaction R07613. No gene is listed for this step.
6) LL-2,6-Diaminoheptanedioate <=> meso-2,6-Diaminoheptanedioate (R02735, EC 5.1.1.7). Catalysed by diaminopimelate epimerase: dapF (BATR1942_13905).
7) meso-2,6-Diaminoheptanedioate <=> L-Lysine. meso-2,6-Diaminoheptanedioate <=> L-Lysine + CO2 (R00451, EC 4.1.1.20). Catalysed by diaminopimelate decarboxylase: BATR1942_09965.

Reaction sequence 16
1) Chorismate <=> Anthranilate. Chorismate + Ammonia <=> Anthranilate + Pyruvate + H2O (R00985, EC 4.1.3.27). Catalysed by anthranilate synthase component I: BATR1942_09210. Alternatively: Chorismate + L-Glutamine <=> Anthranilate + Pyruvate + L-Glutamate (R00986, EC 4.1.3.27). Catalysed by anthranilate synthase component I: BATR1942_09210.
2) Anthranilate <=> N-(5-Phospho-D-ribosyl)anthranilate. N-(5-Phospho-D-ribosyl)anthranilate + Diphosphate <=> Anthranilate + 5-Phospho-alpha-D-ribose 1-diphosphate (R01073, EC 2.4.2.18). Catalysed by anthranilate phosphoribosyltransferase: trpD (BATR1942_09205), BATR1942_14190.

The pathway described above: Biosynthesis of secondary metabolites - Bacillus atrophaeus
KEGG pathway bae01110
Class: Pathway map
